One subsystem of ecoli (jotech/gapseq), a genome-scale metabolic model of an organism or community that the file does not name: 86 reactions and 33 genes.

reaction | equation | compartment | EC | gene rule | PMID
ATP:D-glucose 6-phosphotransferase | D-Glucose + ATP => H+ + ADP + D-glucose-6-phosphate | cytosol | 2.7.1.1, 2.7.1.2 | NP_416889.1 | -
D-glucose-6-phosphate aldose-ketose-isomerase | D-glucose-6-phosphate <=> D-fructose-6-phosphate | cytosol | 5.3.1.9 | NP_417320.1 or NP_418449.1 | -
beta-D-Glucose 6-phosphate ketol-isomerase | beta-D-Glucose 6-phosphate <=> D-fructose-6-phosphate | cytosol | 5.3.1.9 | NP_417320.1 or NP_418449.1 | -
D-glucose-6-phosphate:NADP+ 1-oxidoreductase | NADP + D-glucose-6-phosphate <=> H+ + NADPH + 6-phospho-D-glucono-1-5-lactone | cytosol | 1.1.1.49 | NP_416366.1 | -
6-Phospho-D-glucono-1,5-lactone lactonohydrolase | H2O + 6-phospho-D-glucono-1-5-lactone => H+ + 6-Phospho-D-gluconate | cytosol | 3.1.1.31 | NP_415288.1 | -
beta-D-Glucose-6-phosphate:NADP+ 1-oxoreductase | NADP + beta-D-Glucose 6-phosphate <=> H+ + NADPH + 6-phospho-D-glucono-1-5-lactone | cytosol | 1.1.1.49 | NP_416366.1 | -
D-glucose-6-phosphate:NADP+ 1-oxidoreductase | NADP + 6-O-phosphonato-alpha-D-glucopyranose <=> H+ + NADPH + 6-phospho-D-glucono-1-5-lactone | cytosol | 1.1.1.49 | NP_416366.1 | -
alpha-D-Glucose 6-phosphate ketol-isomerase | D-glucose-6-phosphate <=> beta-D-Glucose 6-phosphate | cytosol | 5.3.1.9 | NP_417320.1 or NP_418449.1 | -
2-phospho-D-glycerate hydro-lyase (phosphoenolpyruvate-forming) | 2-Phospho-D-glycerate <=> H2O + Phosphoenolpyruvate | cytosol | 4.2.1.11 | NP_417259.1 | -
ATP:pyruvate 2-O-phosphotransferase | H+ + ADP + Phosphoenolpyruvate => Pyruvate + ATP | cytosol | 2.7.1.40 | NP_416191.1 or NP_416368.1 | -
(S)-Lactate:NAD+ oxidoreductase | NAD + L-Lactate <=> H+ + Pyruvate + NADH | cytosol | 1.1.1.27 | NP_414840.1 or NP_414841.1 | -
(R)-Lactate:NAD+ oxidoreductase | NAD + D-Lactate <=> H+ + Pyruvate + NADH | cytosol | 1.1.1.28 | NP_415898.1 | -
GTP:pyruvate 2-O-phosphotransferase | H+ + Phosphoenolpyruvate + GDP => Pyruvate + GTP | cytosol | 2.7.1.40 | NP_416191.1 or NP_416368.1 | -
CTP:pyruvate 2-O-phosphotransferase | H+ + Phosphoenolpyruvate + CDP => Pyruvate + CTP | cytosol | 2.7.1.40 | NP_416191.1 or NP_416368.1 | -
UTP:pyruvate 2-O-phosphotransferase | H+ + UDP + Phosphoenolpyruvate => Pyruvate + UTP | cytosol | 2.7.1.40 | NP_416191.1 or NP_416368.1 | -
ITP:pyruvate 2-O-phosphotransferase | H+ + Phosphoenolpyruvate + IDP => Pyruvate + ITP | cytosol | 2.7.1.40 | NP_416191.1 or NP_416368.1 | -
ITP:D-glucose 6-phosphotransferase | D-Glucose + ITP => H+ + D-glucose-6-phosphate + IDP | cytosol | 2.7.1.1, 2.7.1.2 | NP_416889.1 | -
ITP:D-fructose 6-phosphotransferase | D-Fructose + ITP => H+ + IDP + D-fructose-6-phosphate | cytosol | 2.7.1.1, 2.7.1.2 | NP_416889.1 | -
ITP:D-mannose 6-phosphotransferase | ITP + D-Mannose => H+ + IDP + D-mannose-6-phosphate | cytosol | 2.7.1.1, 2.7.1.2 | NP_416889.1 | -
ITP:D-glucosamine 6-phosphotransferase | ITP + GLUM => H+ + IDP + D-Glucosamine phosphate | cytosol | 2.7.1.1, 2.7.1.2 | NP_416889.1 | -
ITP:D-hexose 6-phosphotransferase | ITP + D-Hexose => IDP + D-Hexose 6-phosphate | cytosol | 2.7.1.1, 2.7.1.2 | NP_416889.1 | -
ITP:D-hexose 6-phosphotransferase | ITP + Sorbitol => H+ + IDP + Sorbitol 6-phosphate | cytosol | 2.7.1.1, 2.7.1.2 | NP_416889.1 | -
ITP:D-glucose 6-phosphotransferase | ITP + ALPHA-D-GLUCOSE => H+ + IDP + 6-O-phosphonato-alpha-D-glucopyranose | cytosol | 2.7.1.1, 2.7.1.2 | NP_416889.1 | -
alpha-D-Glucose 6-phosphate ketol-isomerase | 6-O-phosphonato-alpha-D-glucopyranose <=> 6-O-phosphonato-beta-D-fructofuranose | cytosol | 5.3.1.9 | NP_417320.1 or NP_418449.1 | -
ITP:D-glucose 6-phosphotransferase | beta-D-Glucose + ITP => H+ + IDP + beta-D-Glucose 6-phosphate | cytosol | 2.7.1.1, 2.7.1.2 | NP_416889.1 | -
ITP:D-fructose 6-phosphotransferase | D-Fructose + ITP => H+ + IDP + 6-O-phosphonato-beta-D-fructofuranose | cytosol | 2.7.1.1, 2.7.1.2 | NP_416889.1 | -
ITP:D-mannose 6-phosphotransferase | ITP + ALPHA-D-MANNOSE => H+ + IDP + D-mannose-6-phosphate | cytosol | 2.7.1.1, 2.7.1.2 | NP_416889.1 | -
ITP:D-mannose 6-phosphotransferase | ITP + beta-D-Mannose => H+ + IDP + D-mannose-6-phosphate | cytosol | 2.7.1.1, 2.7.1.2 | NP_416889.1 | -
ITP:D-glucosamine 6-phosphotransferase | ITP + beta-D-Glucosamine => H+ + IDP + D-Glucosamine phosphate | cytosol | 2.7.1.1, 2.7.1.2 | NP_416889.1 | -
dATP:pyruvate 2-O-phosphotransferase | H+ + Phosphoenolpyruvate + dADP => Pyruvate + dATP | cytosol | 2.7.1.40 | NP_416191.1 or NP_416368.1 | -
dATP:D-glucose 6-phosphotransferase | D-Glucose + dATP => H+ + D-glucose-6-phosphate + dADP | cytosol | 2.7.1.1, 2.7.1.2 | NP_416889.1 | -
dATP:D-fructose 6-phosphotransferase | D-Fructose + dATP => H+ + D-fructose-6-phosphate + dADP | cytosol | 2.7.1.1, 2.7.1.2 | NP_416889.1 | -
dATP:D-mannose 6-phosphotransferase | dATP + D-Mannose => H+ + D-mannose-6-phosphate + dADP | cytosol | 2.7.1.1, 2.7.1.2 | NP_416889.1 | -
dATP:D-glucosamine 6-phosphotransferase | dATP + GLUM => H+ + D-Glucosamine phosphate + dADP | cytosol | 2.7.1.1, 2.7.1.2 | NP_416889.1 | -
dATP:D-hexose 6-phosphotransferase | dATP + D-Hexose => dADP + D-Hexose 6-phosphate | cytosol | 2.7.1.1, 2.7.1.2 | NP_416889.1 | -
dATP:D-hexose 6-phosphotransferase | Sorbitol + dATP => H+ + dADP + Sorbitol 6-phosphate | cytosol | 2.7.1.1, 2.7.1.2 | NP_416889.1 | -
dATP:D-glucose 6-phosphotransferase | dATP + ALPHA-D-GLUCOSE => H+ + dADP + 6-O-phosphonato-alpha-D-glucopyranose | cytosol | 2.7.1.1, 2.7.1.2 | NP_416889.1 | -
dATP:D-glucose 6-phosphotransferase | beta-D-Glucose + dATP => H+ + dADP + beta-D-Glucose 6-phosphate | cytosol | 2.7.1.1, 2.7.1.2 | NP_416889.1 | -
dATP:D-fructose 6-phosphotransferase | D-Fructose + dATP => H+ + dADP + 6-O-phosphonato-beta-D-fructofuranose | cytosol | 2.7.1.1, 2.7.1.2 | NP_416889.1 | -
dATP:D-mannose 6-phosphotransferase | dATP + ALPHA-D-MANNOSE => H+ + D-mannose-6-phosphate + dADP | cytosol | 2.7.1.1, 2.7.1.2 | NP_416889.1 | -
dATP:D-mannose 6-phosphotransferase | dATP + beta-D-Mannose => H+ + D-mannose-6-phosphate + dADP | cytosol | 2.7.1.1, 2.7.1.2 | NP_416889.1 | -
dATP:D-glucosamine 6-phosphotransferase | dATP + beta-D-Glucosamine => H+ + D-Glucosamine phosphate + dADP | cytosol | 2.7.1.1, 2.7.1.2 | NP_416889.1 | -
dGTP:pyruvate 2-O-phosphotransferase | H+ + Phosphoenolpyruvate + dGDP => Pyruvate + dGTP | cytosol | 2.7.1.40 | NP_416191.1 or NP_416368.1 | -
NTP:pyruvate O2-phosphotransferase | H+ + Phosphoenolpyruvate + NDP => Pyruvate + NTP | cytosol | 2.7.1.40 | NP_416191.1 or NP_416368.1 | -
Ethanol:NAD+ oxidoreductase | NAD + Ethanol <=> H+ + NADH + Acetaldehyde | cytosol | 1.1.1.1 | NP_414890.1 or NP_415141.1 or NP_415757.1 or NP_415995.4 or NP_416948.4 or NP_417279.2 or YP_026233.1 | -
acetaldehyde:NAD+ oxidoreductase (CoA-acetylating) | NAD + CoA + Acetaldehyde <=> H+ + NADH + Acetyl-CoA | cytosol | 1.2.1.10 | NP_414885.1 or NP_415757.1 or NP_416950.1 | -
acetyl-CoA:phosphate acetyltransferase | Phosphate + Acetyl-CoA <=> CoA + Acetylphosphate | cytosol | 2.3.1.8 | NP_416800.1 or NP_416953.1 | -
ATP:D-fructose 6-phosphotransferase | ATP + D-Fructose => H+ + ADP + D-fructose-6-phosphate | cytosol | 2.7.1.1, 2.7.1.2 | NP_416889.1 | -
Glycerol:NAD+ oxidoreductase | NAD + Glycerol <=> H+ + NADH + D-Glyceraldehyde | cytosol | 1.1.1.1 | NP_414743.1 or NP_414890.1 or NP_414953.2 or NP_415141.1 or NP_415757.1 or NP_415995.4 or NP_416295.1 or NP_416948.4 or NP_417279.2 or NP_417474.1 or NP_417485.4 or YP_026233.1 | -
butanal:NAD+ oxidoreductase (CoA-acylating) | NAD + CoA + Butanal <=> H+ + NADH + Butyryl-CoA | cytosol | 1.2.1.10 | NP_414885.1 or NP_415757.1 or NP_416950.1 | -
ATP:D-mannose 6-phosphotransferase | ATP + D-Mannose => H+ + ADP + D-mannose-6-phosphate | cytosol | 2.7.1.1, 2.7.1.2 | NP_416889.1 | -
2-Phospho-D-glycerate 2,3-phosphomutase | 2-Phospho-D-glycerate <=> 3-Phosphoglycerate | cytosol | 5.4.2.12 | NP_415276.1 or NP_418069.1 | -
ATP:3-phospho-D-glycerate 1-phosphotransferase | ATP + 3-Phosphoglycerate <=> ADP + 1,3-Bisphospho-D-glycerate | cytosol | 2.7.2.3 | NP_417401.1 | -
D-Glyceraldehyde-3-phosphate:NAD+ oxidoreductase(phosphorylating) | Phosphate + NAD + Glyceraldehyde3-phosphate <=> H+ + NADH + 1,3-Bisphospho-D-glycerate | cytosol | 1.2.1.12 | NP_416293.1 or NP_417402.1 | -
3-phospho-D-glycerate 1,2-phosphomutase | H+ + 1,3-Bisphospho-D-glycerate => DPG | cytosol | 5.4.2.11 | NP_415276.1 | -
2,3-bisphospho-D-glycerate 2-phosphohydrolase | H2O + DPG => Phosphate + 2 H+ + 3-Phosphoglycerate | cytosol | 5.4.2.11 | NP_415276.1 | -
D-Ribulose-5-phosphate 3-epimerase | D-Ribulose5-phosphate <=> D-Xylulose5-phosphate | cytosol | 5.1.3.1 | NP_417845.1 | -
D-Xylulose 5-phosphate D-glyceraldehyde-3-phosphate-lyase (adding phosphate; acetyl-phosphate-forming) | Phosphate + D-Xylulose5-phosphate => H2O + Acetylphosphate + Glyceraldehyde3-phosphate | cytosol | 4.1.2.9 | - | -
ATP:beta-D-glucose 6-phosphotransferase | beta-D-Glucose + ATP => H+ + ADP + beta-D-Glucose 6-phosphate | cytosol | 2.7.1.1, 2.7.1.2 | NP_416889.1 | -
ATP:D-glucosamine 6-phosphotransferase | ATP + GLUM => H+ + ADP + D-Glucosamine phosphate | cytosol | 2.7.1.1, 2.7.1.2 | NP_416889.1 | -
Retinol:NAD+ oxidoreductase | NAD + Retinol <=> H+ + NADH + Retinal | cytosol | 1.1.1.1 | NP_414890.1 or NP_415141.1 or NP_415757.1 or NP_415995.4 or NP_416948.4 or NP_417279.2 or YP_026233.1 | -
(R)-Mevalonate:NAD+ oxidoreductase | NADH + Mevaldate => NAD + Mevalonic acid | cytosol | 1.1.1.1 | NP_414890.1 or NP_415141.1 or NP_415757.1 or NP_415995.4 or NP_416948.4 or NP_417279.2 or YP_026233.1 | -
Propane-1,3-diol:NAD+ 1-oxidoreductase | H+ + NADH + Propanal <=> NAD + Optal | cytosol | 1.1.1.1 | NP_414890.1 or NP_415141.1 or NP_415757.1 or NP_415995.4 or NP_416948.4 or NP_417279.2 or YP_026233.1 | -
Phenylethylalcohol:NAD+ oxidoreductase | NAD + 2-phenylethanol <=> H+ + NADH + alpha-Tolualdehyde | cytosol | 1.1.1.1 | NP_414890.1 or NP_415141.1 or NP_415757.1 or NP_415995.4 or NP_416948.4 or NP_417279.2 or YP_026233.1 | -
ATP:D-hexose 6-phosphotransferase | ATP + D-Hexose => ADP + D-Hexose 6-phosphate | cytosol | 2.7.1.1, 2.7.1.2 | NP_416889.1 | -
ATP:D-hexose 6-phosphotransferase | ATP + Sorbitol => H+ + ADP + Sorbitol 6-phosphate | cytosol | 2.7.1.1, 2.7.1.2 | NP_416889.1 | -
3-Mercaptolactate:NAD+ oxidoreductase | NAD + 3-Mercaptolactate <=> H+ + NADH + Mercaptopyruvate | cytosol | 1.1.1.27 | NP_414840.1 or NP_414841.1 | -
3-Phospho-D-erythronate hydro-lyase | 3-Phospho-D-erythronate <=> H2O + Phosphoenol-4-deoxy-3-tetrulosonate | cytosol | 4.2.1.11 | NP_417259.1 | -
4-Hydroxyphenylethanol:NAD+ oxidoreductase | NAD + Tyrosol <=> H+ + NADH + 4-Hydroxyphenylacetaldehyde | cytosol | 1.1.1.1 | NP_414890.1 or NP_415141.1 or NP_415757.1 or NP_415995.4 or NP_416948.4 or NP_417279.2 or YP_026233.1 | -
rxn03282 | NAD + 5beta-Cholestane-3alpha,7alpha,26-triol <=> H+ + NADH + 3alpha,7alpha-Dihydroxy-5beta-cholestan-26-al | cytosol | 1.1.1.1 | NP_414890.1 or NP_415141.1 or NP_415757.1 or NP_415995.4 or NP_416948.4 or NP_417279.2 or YP_026233.1 | -
3,4-Dihydroxyphenylethyleneglycol:NAD+ oxidoreductase | NAD + 3,4-Dihydroxyphenylethyleneglycol <=> H+ + NADH + 3,4-Dihydroxymandelaldehyde | cytosol | 1.1.1.1 | NP_414890.1 or NP_415141.1 or NP_415757.1 or NP_415995.4 or NP_416948.4 or NP_417279.2 or YP_026233.1 | -
3-Methylbutanol:NAD(P) oxidoreductase | NAD + Isoamyl alcohol <=> H+ + NADH + 3-Methylbutanal | cytosol | 1.1.1.1 | NP_414890.1 or NP_415141.1 or NP_415757.1 or NP_415995.4 or NP_416948.4 or NP_417279.2 or YP_026233.1 | -
1-hydroxymethylnaphthalene:NAD+ oxidoreductase | NAD + 1-Naphthalenemethanol <=> H+ + NADH + 1-Naphthaldehyde | cytosol | 1.1.1.1 | NP_414890.1 or NP_415141.1 or NP_415757.1 or NP_415995.4 or NP_416948.4 or NP_417279.2 or YP_026233.1 | -
(2-naphthyl)methanol:NAD+ oxidoreductase | NAD + (2-Naphthyl)methanol <=> H+ + NADH + 2-Naphthaldehyde | cytosol | 1.1.1.1 | NP_414890.1 or NP_415141.1 or NP_415757.1 or NP_415995.4 or NP_416948.4 or NP_417279.2 or YP_026233.1 | -
Trichloroethanol:NAD+ oxidoreductase | H+ + NADH + Chloral hydrate => H2O + NAD + Trichloroethanol | cytosol | 1.1.1.1 | NP_414890.1 or NP_415141.1 or NP_415757.1 or NP_415995.4 or NP_416948.4 or NP_417279.2 or YP_026233.1 | -
alcophosphamide:NAD+ oxidoreductase | H+ + NADH + Aldophosphamide <=> NAD + Alcophosphamide | cytosol | 1.1.1.1 | NP_414890.1 or NP_415141.1 or NP_415757.1 or NP_415995.4 or NP_416948.4 or NP_417279.2 or YP_026233.1 | -
2-phenyl-1,3-propanediol monocarbamate:NAD+ oxidoreductase | NAD + 2-Phenyl-1,3-propanediol monocarbamate <=> H+ + NADH + 3-Carbamoyl-2-phenylpropionaldehyde | cytosol | 1.1.1.1 | NP_414890.1 or NP_415141.1 or NP_415757.1 or NP_415995.4 or NP_416948.4 or NP_417279.2 or YP_026233.1 | -
4-hydroxy-5-phenyltetrahydro-1,3-oxazin-2-one:NAD+ oxidoreductase | NAD + 4-Hydroxy-5-phenyltetrahydro-1,3-oxazin-2-one <=> H+ + NADH + 5-Phenyl-1,3-oxazinane-2,4-dione | cytosol | 1.1.1.1 | NP_414890.1 or NP_415141.1 or NP_415757.1 or NP_415995.4 or NP_416948.4 or NP_417279.2 or YP_026233.1 | -
trans-3-Chloro-2-propene-1-ol:NAD+ oxidoreductase | NAD + trans-3-Chloro-2-propene-1-ol <=> H+ + NADH + 3-Chloroallyl aldehyde | cytosol | 1.1.1.1 | NP_414890.1 or NP_415141.1 or NP_415757.1 or NP_415995.4 or NP_416948.4 or NP_417279.2 or YP_026233.1 | -
cis-3-Chloro-2-propene-1-ol:NAD+ oxidoreductase | NAD + cis-3-Chloro-2-propene-1-ol <=> H+ + NADH + cis-3-Chloroallyl aldehyde | cytosol | 1.1.1.1 | NP_414890.1 or NP_415141.1 or NP_415757.1 or NP_415995.4 or NP_416948.4 or NP_417279.2 or YP_026233.1 | -
ATP:D-fructose 6-phosphotransferase | ATP + D-Fructose => H+ + ADP + 6-O-phosphonato-beta-D-fructofuranose | cytosol | 2.7.1.1, 2.7.1.2 | NP_416889.1 | -
ATP:D-mannose 6-phosphotransferase | ATP + ALPHA-D-MANNOSE => H+ + ADP + D-mannose-6-phosphate | cytosol | 2.7.1.1, 2.7.1.2 | NP_416889.1 | -
ATP:D-mannose 6-phosphotransferase | ATP + beta-D-Mannose => H+ + ADP + D-mannose-6-phosphate | cytosol | 2.7.1.1, 2.7.1.2 | NP_416889.1 | -
ATP:alpha-D-glucose 6-phosphotransferase | ATP + ALPHA-D-GLUCOSE => H+ + ADP + 6-O-phosphonato-alpha-D-glucopyranose | cytosol | 2.7.1.1, 2.7.1.2 | NP_416889.1 | -
ATP:D-glucosamine 6-phosphotransferase | ATP + beta-D-Glucosamine => H+ + ADP + D-Glucosamine phosphate | cytosol | 2.7.1.1, 2.7.1.2 | NP_416889.1 | -
ATP:D-fructose 6-phosphotransferase | ATP + FRUCTOSE => H+ + ADP + 6-O-phosphonato-beta-D-fructofuranose | cytosol | 2.7.1.1, 2.7.1.2 | NP_416889.1 | -

Subsystem: heterolactic fermentation